AGORA2 Streptococcus pneumoniae 7286 06: Glycine, serine, alanine, and threonine metabolism
Organism: Streptococcus pneumoniae 7286 06
11 reactions and 8 genes.

reaction | equation | compartment | EC | gene rule | PMID
ASPKi: aspartate kinase, irreversible | L-aspartate + ATP => 4-Phospho-L-aspartate + ADP | cytosol | - | 760869.3.398.peg | -
ASAD: aspartate-semialdehyde dehydrogenase | L-Aspartate 4-semialdehyde + NADP+ + phosphate <=> 4-Phospho-L-aspartate + H+ + NADPH | cytosol | 1.2.1.11 | 760869.3.1269_2.peg | -
HSDx: homoserine dehydrogenase (NADH) | L-homoserine + NAD+ <=> L-Aspartate 4-semialdehyde + H+ + NADH | cytosol | 1.1.1.3 | 760869.3.752.peg | -
HSDy: homoserine dehydrogenase (NADPH) | L-homoserine + NADP+ <=> L-Aspartate 4-semialdehyde + H+ + NADPH | cytosol | 1.1.1.3 | 760869.3.752.peg | -
HSK: homoserine kinase | ATP + L-homoserine => ADP + H+ + O-phosphonato-L-homoserine(2-) | cytosol | 2.7.1.39 | 760869.3.751_6.peg | -
THRS: Threonine Synthase | H2O + O-phosphonato-L-homoserine(2-) => phosphate + L-threonine | cytosol | 4.2.3.1 | 760869.3.1969.peg | -
THRD_L: L-Threonine Deaminase | L-threonine => 2-Oxobutanoate + Ammonium | cytosol | 4.3.1.19 | 760869.3.432_1.peg | -
PGCDr: 3-Phospho-D-glycerateNAD+ 2-oxidoreductase | 3-Phospho-D-glycerate + NAD+ <=> 3-phosphonatooxypyruvate(3-) + H+ + NADH | cytosol | 1.1.1.95 | - | -
PSERT: Phosphoserine Transaminase | 3-phosphonatooxypyruvate(3-) + L-glutamate => 2-Oxoglutarate + O-Phospho-L-serine | cytosol | 2.6.1.52 | - | -
PSP_L: Phosphoserine Phosphatase (L-Serine) | H2O + O-Phospho-L-serine => phosphate + L-serine | cytosol | 3.1.3.3 | 760869.3.589_4.peg | -
GHMT2r: Glycine Hydroxymethyltransferase, Reversible | L-serine + 5,6,7,8-Tetrahydrofolate <=> Glycine + H2O + 5,10-Methylenetetrahydrofolate | cytosol | 2.1.2.1 | 760869.3.1278.peg | -